Path2Models BMID000000142772: Purine metabolism
Organism: Pseudomonas stutzeri RCH2
87 reactions and 76 genes.
The model assigns no subsystems; reactions are grouped by the KEGG pathway of their KEGG reaction, so a group may be only a fragment of its pathway. Arrows are two-way because the pipeline did not curate directions.

- pyruvate + ATP ⇌ H(+) + ADP + phosphoenolpyruvate in the intracellular. ATP:pyruvate 2-O-phosphotransferase (EC 2.7.1.40), encoded by Psest_1177 or Psest_3190 or Psest_1258 or Psest_2316.
- H(+) + pyruvate + GTP ⇌ H(+) + GDP(2-) + phosphoenolpyruvate in the intracellular. GTP:pyruvate 2-O-phosphotransferase (EC 2.7.1.40), encoded by Psest_1177 or Psest_3190 or Psest_1258.
- thioredoxin + GDP(2-) ⇌ thioredoxin disulfide + H2O + dGDP in the intracellular. 2'-Deoxyguanosine 5'-diphosphate:oxidized-thioredoxin 2'-oxidoreductase (EC 1.17.4.1), encoded by Psest_2731 or Psest_2732 or Psest_4225.
- dGDP + ADP ⇌ ATP + dGMP(2-) in the intracellular. ATP:dGMP phosphotransferase (EC 2.7.4.12, 2.7.4.8), encoded by Psest_3815.
- H2O + dGMP(2-) ⇌ 2'-deoxyguanosine + phosphate in the intracellular. 2'-Deoxyguanosine 5'-monophosphate phosphohydrolase (EC 3.1.3.2, 3.1.3.31, 3.1.3.5, 3.1.3.6, 3.6.1.11), encoded by Psest_2810.
- H2O + dGTP(3-) ⇌ H(+) + triphosphate(4-) + 2'-deoxyguanosine in the intracellular. dGTP triphosphohydrolase (EC 3.1.5.1), encoded by Psest_1953 or Psest_2790.
- H(+) + dGMP(2-) + ADP ⇌ ATP + 2'-deoxyguanosine in the intracellular. ATP:deoxyguanosine 5'-phosphotransferase (EC 2.7.1.113, 2.7.1.74), encoded by Psest_2810.
- H2O + dGTP(3-) ⇌ H(+) + diphosphate(3-) + dGMP(2-) in the intracellular. 2'-Deoxyguanosine 5'-triphosphate diphosphohydrolase (EC 3.5.4.25, 3.6.1.-, 3.6.1.19, 3.6.1.23, 3.6.1.55, 3.6.1.56), encoded by Psest_0277.
- H2O + L-glutamine zwitterion + 5-phosphoribosyl diphosphate ⇌ diphosphate(3-) + 5-phosphonato-D-ribosylaminium(1-) + L-glutamate in the intracellular. 5-phosphoribosylamine:diphosphate phospho-alpha-D-ribosyltransferase (glutamate-amidating) (EC 2.4.2.14), encoded by Psest_2579.
- H2O + 5'-xanthylate(2-) + ATP + L-glutamine zwitterion ⇌ 2 H(+) + diphosphate(3-) + GMP(3-) + AMP + L-glutamate in the intracellular. Xanthosine-5'-phosphate:L-glutamine amido-ligase (AMP-forming) (EC 6.3.4.1, 6.3.5.2), encoded by Psest_1287.
- H2O + ATP + L-glutamine zwitterion + N(2)-formyl-N(1)-(5-phospho-D-ribosyl)glycinamide(2-) ⇌ H(+) + 2-(Formamido)-N1-(5-prime-phosphoribosyl)acetamidine + ADP + L-glutamate + phosphate in the intracellular. 5'-Phosphoribosylformylglycinamide:L-glutamine amido-ligase (ADP-forming) (EC 6.3.5.3), encoded by Psest_3159.
- H(+) + ATP + 2-(Formamido)-N1-(5-prime-phosphoribosyl)acetamidine ⇌ H(+) + 5-amino-1-(5-phosphonato-D-ribosyl)imidazol-3-ium + ADP + phosphate in the intracellular. 2-(Formamido)-N1-(5-phosphoribosyl)acetamidine cyclo-ligase (ADP-forming) (EC 6.3.3.1), encoded by Psest_1474.
- 2 H(+) + 5-carboxylatoamino-1-(5-O-phosphonato-D-ribosyl)imidazole(3-) + ADP + phosphate ⇌ ATP + 5-amino-1-(5-phosphonato-D-ribosyl)imidazol-3-ium + bicarbonate in the intracellular. 5-amino-1-(5-phospho-D-ribosyl)imidazole:carbon-dioxide ligase (ADP-forming) (EC 6.3.4.18), encoded by Psest_4068.
- 2 H(+) + diphosphate(3-) + GMP(3-) + AMP ⇌ NH4(+) + 5'-xanthylate(2-) + ATP in the intracellular. Xanthosine-5'-phosphate:ammonia ligase (AMP-forming) (EC 6.3.4.1, 6.3.5.2), encoded by Psest_1287.
- H2O + (S)-2-ureidoglycine ⇌ NH4(+) + (-)-ureidoglycolate in the intracellular. Ureidoglycine aminohydrolase (EC 3.5.3.-, 3.5.3.9), encoded by Psest_1348.
- H(+) + H2O + 2'-deoxyadenosine ⇌ NH4(+) + 2'-deoxyinosine in the intracellular. Deoxyadenosine aminohydrolase (EC 3.5.4.17, 3.5.4.4), encoded by Psest_0743.
- H(+) + H2O + adenosine ⇌ NH4(+) + inosine in the intracellular. Adenosine aminohydrolase (EC 3.5.4.4), encoded by Psest_0743.
- inosine + phosphate ⇌ IMP(2-) + H2O in the intracellular. Inosine 5'-monophosphate phosphohydrolase (EC 3.1.3.1, 3.1.3.31, 3.1.3.5), encoded by Psest_2810.
- H(+) + IMP(2-) + L-aspartate(1-) + GTP ⇌ 2 H(+) + GDP(2-) + N(6)-(1,2-dicarboxylatoethyl)-AMP(4-) + phosphate in the intracellular. IMP:L-aspartate ligase (GDP-forming) (EC 6.3.4.4), encoded by Psest_0688.
- AMP + fumarate(2-) ⇌ N(6)-(1,2-dicarboxylatoethyl)-AMP(4-) in the intracellular. N6-(1,2-dicarboxyethyl)AMP AMP-lyase (fumarate-forming) (EC 4.3.2.2), encoded by Psest_2019.
- H(+) + GMP(3-) + ATP ⇌ GDP(2-) + ADP in the intracellular. ATP:GMP phosphotransferase (EC 2.7.4.8), encoded by Psest_3815.
- A 3'-phosphopolynucleotide + phosphate ⇌ GDP(2-) + A 3'-phosphopolynucleotide in the intracellular. polyribonucleotide:phosphate guanylyltransferase (EC 2.7.7.8), encoded by Psest_0986.
- A 3'-phosphopolynucleotide + phosphate ⇌ A 3'-phosphopolynucleotide + ADP in the intracellular. polyribonucleotide:phosphate adenylyltransferase (EC 2.7.7.8), encoded by Psest_0986.
- ATP + A 3'-phosphopolynucleotide ⇌ diphosphate(3-) + A 3'-phosphopolynucleotide in the intracellular. ATP:polynucleotide adenylyltransferase (EC 2.7.7.19, 2.7.7.48, 2.7.7.6), encoded by Psest_3580 or Psest_3612 or Psest_3613 or Psest_3816.
- A 3'-phosphopolynucleotide + GTP ⇌ diphosphate(3-) + A 3'-phosphopolynucleotide in the intracellular. GTP:RNA guanylyltransferase (DNA-directed) (EC 2.7.7.48, 2.7.7.6), encoded by Psest_3580 or Psest_3612 or Psest_3613 or Psest_3816.
- ATP ⇌ diphosphate(3-) + 3',5'-cyclic AMP(1-) in the intracellular. ATP diphosphate-lyase (cyclizing; 3',5'-cyclic-AMP-forming) (EC 4.6.1.1), encoded by Psest_3758.
- diphosphate(3-) + DNA ⇌ dATP + DNA in the intracellular. Deoxyadenosine 5'-triphosphate:DNA deoxynucleotidyltransferase (DNA-directed) (EC 2.7.7.7), encoded by Psest_0003 or Psest_0349 or Psest_0523 or Psest_1234 or Psest_1694 or Psest_2074 or Psest_2547 or Psest_2827 or Psest_4219.
- thioredoxin + ATP ⇌ thioredoxin disulfide + H2O + dATP in the intracellular. 2'-Deoxyadenosine 5'-triphosphate:oxydized-thioredoxin 2'-oxidoreductase (EC 1.17.4.2), encoded by Psest_0840.
- ATP + dADP ⇌ dATP + ADP in the intracellular. ATP:dADP phosphotransferase (EC 2.7.4.6), encoded by Psest_1258 or Psest_1177 or Psest_3190.
- pyruvate + dATP ⇌ H(+) + dADP + phosphoenolpyruvate in the intracellular. dATP:pyruvate 2-O-phosphotransferase (EC 2.7.1.40), encoded by Psest_1177 or Psest_3190 or Psest_1258.
- thioredoxin + ADP ⇌ thioredoxin disulfide + H2O + dADP in the intracellular. 2'-Deoxyadenosine 5'-diphosphate:oxidized-thioredoxin 2'-oxidoreductase (EC 1.17.4.1), encoded by Psest_2731 or Psest_2732 or Psest_4225.
- dADP + ADP ⇌ ATP + dAMP in the intracellular. ATP:dAMP phosphotransferase (EC 2.7.4.11, 2.7.4.3), encoded by Psest_1558.
- H2O + dAMP ⇌ 2'-deoxyadenosine + phosphate in the intracellular. 2'-Deoxyadenosine 5'-monophosphate phosphohydrolase (EC 3.1.3.5), encoded by Psest_2810.
- H(+) + dAMP + ADP ⇌ ATP + 2'-deoxyadenosine in the intracellular. ATP:deoxyadenosine 5'-phosphotransferase (EC 2.7.1.74, 2.7.1.76), encoded by Psest_2810.
- thioredoxin + GTP ⇌ thioredoxin disulfide + H2O + dGTP(3-) in the intracellular. 2'-Deoxyguanosine 5'-triphosphate:oxydized-thioredoxin 2'-oxidoreductase (EC 1.17.4.2), encoded by Psest_0840.
- H(+) + ATP + dGDP ⇌ dGTP(3-) + ADP in the intracellular. ATP:dGDP phosphotransferase (EC 2.7.4.6), encoded by Psest_1258 or Psest_1177 or Psest_3190.
- diphosphate(3-) + DNA ⇌ dGTP(3-) + DNA in the intracellular. Deoxyguanosine 5'-triphosphate:DNA deoxynucleotidyltransferase (DNA-directed) (EC 2.7.7.7), encoded by Psest_0003 or Psest_0349 or Psest_0523 or Psest_1234 or Psest_1694 or Psest_2074 or Psest_2547 or Psest_2827 or Psest_4219.
- pyruvate + dGTP(3-) ⇌ H(+) + dGDP + phosphoenolpyruvate in the intracellular. dGTP:pyruvate 2-O-phosphotransferase (EC 2.7.1.40), encoded by Psest_1177 or Psest_3190 or Psest_1258.
- adenine + 5-phosphoribosyl diphosphate ⇌ diphosphate(3-) + AMP in the intracellular. AMP:diphosphate phospho-D-ribosyltransferase (EC 2.4.2.7, 2.4.2.8), encoded by Psest_2539.
- hypoxanthine + 5-phosphoribosyl diphosphate ⇌ diphosphate(3-) + IMP(2-) in the intracellular. IMP:diphosphate phospho-D-ribosyltransferase (EC 2.4.2.8), encoded by Psest_1121.
- H(+) + NADH(2-) + 5'-xanthylate(2-) ⇌ IMP(2-) + H2O + NAD(+) in the intracellular. IMP:NAD+ oxidoreductase (EC 1.1.1.205), encoded by Psest_1286.
- H2O + ITP(3-) ⇌ H(+) + diphosphate(3-) + IMP(2-) in the intracellular. Inosine 5'-triphosphate pyrophosphohydrolase (EC 3.6.1.-, 3.6.1.19, 3.6.1.8), encoded by Psest_1641 or Psest_0277.
- IMP(2-) + H2O ⇌ 5-formamido-1-(5-phospho-D-ribosyl)imidazole-4-carboxamide(2-) in the intracellular. IMP 1,2-hydrolase (decyclizing) (EC 2.1.2.3, 3.5.4.10), encoded by Psest_1014.
- 10-formyltetrahydrofolate(2-) + 5-amino-1-(5-phospho-D-ribosyl)imidazole-4-carboxamide(2-) ⇌ 5-formamido-1-(5-phospho-D-ribosyl)imidazole-4-carboxamide(2-) + (6S)-5,6,7,8-tetrahydrofolate in the intracellular. 10-Formyltetrahydrofolate:5'-phosphoribosyl-5-amino-4-imidazolecarboxamide formyltransferase (EC 2.1.2.3), encoded by Psest_1014 or Psest_1473 or Psest_3137.
- ATP + 5-amino-1-(5-phospho-D-ribosyl)imidazole-4-carboxamide(2-) + formate ⇌ 5-formamido-1-(5-phospho-D-ribosyl)imidazole-4-carboxamide(2-) + ADP + phosphate in the intracellular. 5-formaminoimidazole-4-carboxamide-1-beta-D-ribofuranosyl 5'-monophosphate synthetase (EC 6.3.4.-), encoded by Psest_1014.
- H(+) + N(2)-formyl-N(1)-(5-phospho-D-ribosyl)glycinamide(2-) + (6S)-5,6,7,8-tetrahydrofolate ⇌ 10-formyltetrahydrofolate(2-) + N(1)-(5-phospho-D-ribosyl)glycinamide(1-) in the intracellular. 10-Formyltetrahydrofolate:5'-phosphoribosylglycinamide formyltransferase (EC 2.1.2.2), encoded by Psest_1473 or Psest_3137 or Psest_1014.
- H(+) + N(1)-(5-phospho-D-ribosyl)glycinamide(1-) + ADP + phosphate ⇌ glycine + ATP + 5-phosphonato-D-ribosylaminium(1-) in the intracellular. 5-Phospho-D-ribosylamine:glycine ligase (ADP-forming) (EC 6.3.4.13), encoded by Psest_1013.
- hypoxanthine + D-ribose 5-phosphate ⇌ IMP(2-) + H2O in the intracellular. 5'-Inosinate phosphoribohydrolase (EC 3.2.2.12), encoded by Psest_1121.
- 9H-xanthine + 5-phosphoribosyl diphosphate ⇌ diphosphate(3-) + 5'-xanthylate(2-) in the intracellular. XMP:pyrophosphate phosphoribosyltransferase (EC 2.4.2.22, 2.4.2.8), encoded by Psest_1121 or Psest_3788.
- guanine + 5-phosphoribosyl diphosphate ⇌ diphosphate(3-) + GMP(3-) in the intracellular. GMP:diphosphate 5-phospho-alpha-D-ribosyltransferase (EC 2.4.2.22, 2.4.2.7, 2.4.2.8), encoded by Psest_1121 or Psest_3788 or Psest_2539.
- guanosine + phosphate ⇌ GMP(3-) + H2O in the intracellular. Guanosine 5'-monophosphate phosphohydrolase (EC 3.1.3.1, 3.1.3.2, 3.1.3.25, 3.1.3.31, 3.1.3.5, 3.1.3.6, 3.6.1.11), encoded by Psest_2810.
- H2O + GTP ⇌ H(+) + diphosphate(3-) + GMP(3-) in the intracellular. GTP diphosphohydrolase (diphosphate-forming) (EC 3.5.4.25, 3.6.1.19, 3.6.1.55, 3.6.1.8, 3.6.1.9), encoded by Psest_1641 or Psest_0277.
- H(+) + ATP + sulfate ⇌ diphosphate(3-) + adenosine 5'-phosphosulfate in the intracellular. ATP:sulfate adenylyltransferase (EC 2.7.7.4), encoded by Psest_3293 or Psest_3294.
- H(+) + 3'-phosphoadenosine-5'-phosphosulfate + ADP ⇌ adenosine 5'-phosphosulfate + ATP in the intracellular. ATP:adenylylsulfate 3'-phosphotransferase (EC 2.7.1.25), encoded by Psest_3293 or Psest_3960.
- H(+) + diphosphate(3-) + 5'-xanthylate(2-) ⇌ XTP(3-) + H2O in the intracellular. XTP pyrophosphohydrolase (EC 3.6.1.-, 3.6.1.19), encoded by Psest_0277.
- H2O + ATP ⇌ H(+) + diphosphate(3-) + AMP in the intracellular. ATP diphosphohydrolase (diphosphate-forming) (EC 3.6.1.8, 6.5.1.1, 6.5.1.3), encoded by Psest_1641.
- dITP + H2O ⇌ H(+) + diphosphate(3-) + dIMP in the intracellular. 2'-Deoxyinosine-5'-triphosphate pyrophosphohydrolase (EC 3.6.1.-, 3.6.1.19), encoded by Psest_0277.
- diphosphate(3-) + 3',5'-cyclic GMP(1-) ⇌ GTP in the intracellular. GTP diphosphate-lyase (cyclizing; 3',5'-cyclic-GMP-forming) (EC 4.6.1.1, 4.6.1.2), encoded by Psest_3758.
- 5-phosphoribosyl diphosphate + 5-amino-4-imidazolecarboxyamide ⇌ diphosphate(3-) + 5-amino-1-(5-phospho-D-ribosyl)imidazole-4-carboxamide(2-) in the intracellular. 1-(5'-Phosphoribosyl)-5-amino-4-imidazolecarboxamide:pyrophosphate phosphoribosyltransferase (EC 2.4.2.7), encoded by Psest_2539.
- (2S)-2-[5-amino-1-(5-O-phosphonato-beta-D-ribosyl)imidazole-4-carboxamido]succinate ⇌ 5-amino-1-(5-phospho-D-ribosyl)imidazole-4-carboxamide(2-) + fumarate(2-) in the intracellular. 1-(5'-Phosphoribosyl)-5-amino-4-(N-succinocarboxamide)-imidazole AMP-lyase (EC 4.3.2.2), encoded by Psest_2019.
- H2O + 5'-xanthylate(2-) ⇌ xanthosine + phosphate in the intracellular. Xanthosine 5'-phosphate phosphohydrolase (EC 3.1.3.5), encoded by Psest_2810.
- H2O + hypoxanthine + NAD(+) ⇌ H(+) + NADH(2-) + 9H-xanthine in the intracellular. hypoxanthine:NAD+ oxidoreductase (EC 1.1.1.204, 1.17.1.4), encoded by Psest_1210 or Psest_1211 or Psest_3444 or Psest_3445 or Psest_3446.
- H(+) + NADH(2-) + 7,9-dihydro-1H-purine-2,6,8(3H)-trione ⇌ 9H-xanthine + H2O + NAD(+) in the intracellular. xanthine:NAD+ oxidoreductase (EC 1.1.1.204, 1.17.1.4), encoded by Psest_1210 or Psest_1211 or Psest_3444 or Psest_3445 or Psest_3446.
- H2O + hypoxanthine + dioxygen ⇌ 9H-xanthine + hydrogen peroxide in the intracellular. Hypoxanthine:oxygen oxidoreductase (EC 1.17.1.4, 1.17.3.2, 1.2.3.11), encoded by Psest_1210 or Psest_1211 or Psest_3444 or Psest_3445 or Psest_3446.
- hydrogen peroxide + 7,9-dihydro-1H-purine-2,6,8(3H)-trione ⇌ 9H-xanthine + H2O + dioxygen in the intracellular. Xanthine:oxygen oxidoreductase (EC 1.17.3.2), encoded by Psest_1210 or Psest_1211 or Psest_3444 or Psest_3445 or Psest_3446.
- H(+) + GTP + ADP ⇌ ATP + GDP(2-) in the intracellular. ATP:GDP phosphotransferase (EC 2.7.4.6, 2.7.4.8), encoded by Psest_1258 or Psest_1177 or Psest_3190.
- 2 H(+) + urea + H2O ⇌ CO(2) + 2 NH4(+) in the intracellular. Urea amidohydrolase (EC 3.5.1.5), encoded by Psest_0557 or Psest_0558 or Psest_0560.
- 2 H(+) + H2O + (-)-ureidoglycolate ⇌ CO(2) + 2 NH4(+) + glyoxylate in the intracellular. (S)-ureidoglycolate amidohydrolase (decarboxylating) (EC 3.5.3.19), encoded by Psest_1197.
- 2 H(+) + carbamoyl phosphate(2-) + ADP ⇌ CO(2) + NH4(+) + ATP in the intracellular. ATP:carbamate phosphotransferase (EC 2.7.2.2), encoded by Psest_0270.
- H2O + allantoate ⇌ urea + (-)-ureidoglycolate in the intracellular. Allantoate amidinohydrolase (EC 3.5.3.4), encoded by Psest_1198.
- H(+) + AMP + 5-phosphoribosyl diphosphate ⇌ ATP + D-ribose 5-phosphate in the intracellular. ATP:D-ribose-5-phosphate diphosphotransferase (EC 2.7.6.1), encoded by Psest_1106 or Psest_2222 or Psest_3524.
- alpha-D-ribose 1-phosphate(2-) ⇌ D-ribose 5-phosphate in the intracellular. D-Ribose 1,5-phosphomutase (EC 5.4.2.2, 5.4.2.7), encoded by Psest_0039 or Psest_3806.
- adenine + D-ribose 5-phosphate ⇌ AMP + H2O in the intracellular. AMP phosphoribohydrolase (EC 3.2.2.4), encoded by Psest_0542.
- H2O + ADP-D-ribose ⇌ 2 H(+) + AMP + D-ribose 5-phosphate in the intracellular. ADP-ribose ribophosphohydrolase (EC 3.6.1.-, 3.6.1.13, 3.6.1.21, 3.6.1.53), encoded by Psest_0479 or Psest_3961.
- H(+) + (2S)-2-[5-amino-1-(5-O-phosphonato-beta-D-ribosyl)imidazole-4-carboxamido]succinate + ADP + phosphate ⇌ ATP + L-aspartate(1-) + 5-amino-1-(5-phosphonato-D-ribosyl)imidazole-4-carboxylate in the intracellular. 1-(5-Phosphoribosyl)-5-amino-4-carboxyimidazole:L-aspartate ligase (ADP-forming) (EC 6.3.2.6), encoded by Psest_1517.
- 5-amino-1-(5-phosphonato-D-ribosyl)imidazole-4-carboxylate ⇌ 5-carboxylatoamino-1-(5-O-phosphonato-D-ribosyl)imidazole(3-) in the intracellular. 5-carboxyamino-1-(5-phospho-D-ribosyl)imidazole carboxymutase (EC 5.4.99.18), encoded by Psest_4069.
- ATP + ADP ⇌ ATP + ADP in the intracellular. ATP:ADP phosphatransferase (EC 2.4.2.12, 2.7.4.6, 3.6.4.10), encoded by Psest_1258 or Psest_1177 or Psest_3190.
- AMP + ATP ⇌ 2 ADP in the intracellular. ATP:AMP phosphotransferase (EC 2.7.4.3), encoded by Psest_1558.
- H(+) + ATP + IDP ⇌ ITP(3-) + ADP in the intracellular. ATP:IDP phosphotransferase (EC 2.7.4.6), encoded by Psest_1258.
- H(+) + 5-hydroxy-2-oxo-4-ureido-2,5-dihydro-1H-imidazole-5-carboxylate ⇌ 5-hydroxyisouric acid + H2O in the intracellular. 5-hydroxyisourate amidohydrolase (EC 3.5.2.17), encoded by Psest_1183 or Psest_1201.
- 2 H(+) + guanosine 3',5'-bis(diphosphate) + phosphate ⇌ H(+) + guanosine 3'-diphosphate 5'-triphosphate + H2O in the intracellular. guanosine 3'-diphosphate 5'-triphosphate 5'-phosphohydrolase (EC 3.6.1.11, 3.6.1.40), encoded by Psest_3731.
- H(+) + AMP + guanosine 3'-diphosphate 5'-triphosphate ⇌ ATP + GTP in the intracellular. ATP:GTP 3'-diphosphotransferase (EC 2.7.6.5), encoded by Psest_1640.
- 2 H(+) + 2 ADP ⇌ P(1),P(4)-bis(5'-adenosyl) tetraphosphate(4-) + H2O in the intracellular. P1,P4-bis(5'-adenosyl)-tetraphosphate nucleotidebisphosphohydrolase (EC 3.6.1.41), encoded by Psest_3670.
- H2O + ATP ⇌ H(+) + ADP + phosphate in the intracellular. ATP phosphohydrolase (EC 3.6.3.6), encoded by Psest_1641.
- dIDP + ATP ⇌ dITP + ADP in the intracellular. ATP:dIDP phosphotransferase (EC 2.7.4.6), encoded by Psest_1258.
- H(+) + AMP + ADP ⇌ adenosine + ATP in the intracellular. ATP:adenosine 5'-phosphotransferase (EC 2.7.1.20, 2.7.1.74), encoded by Psest_2810.
- adenosine + phosphate ⇌ AMP + H2O in the intracellular. Adenosine 5'-monophosphate phosphohydrolase (EC 3.1.3.1, 3.1.3.2, 3.1.3.31, 3.1.3.5, 3.1.3.6, 3.6.1.11, 3.6.1.5, 3.6.1.9), encoded by Psest_2810.